One subsystem of KBase model GCF_000010525.1, a genome-scale metabolic model of Azorhizobium caulinodans ORS 571: 45 reactions and 38 genes.
The model file names no subsystems; reactions are grouped by the subsystem or pathway that their identifiers have in BiGG, VMH, KEGG or MetaCyc, so a group may be only a fragment of its pathway.

1. IMP:diphosphate phospho-D-ribosyltransferase, EC 2.4.2.8
   PRPP + HYXN => PPi + H+ + IMP  (cytosol)
   Genes: AZC_RS23615

2. IMP:L-aspartate ligase (GDP-forming), EC 6.3.4.4
   GTP + L-Aspartate + IMP => Phosphate + GDP + 2 H+ + Adenylosuccinate  (cytosol)
   Genes: AZC_RS23930

3. N6-(1,2-dicarboxyethyl)AMP AMP-lyase (fumarate-forming), EC 4.3.2.2
   Adenylosuccinate <=> AMP + Fumarate  (cytosol)
   Genes: AZC_RS11580

4. 1-(5'-Phosphoribosyl)-5-amino-4-(N-succinocarboxamide)-imidazole AMP-lyase, EC 4.3.2.2
   SAICAR <=> H+ + Fumarate + AICAR  (cytosol)
   Genes: AZC_RS11580

5. 10-Formyltetrahydrofolate:5'-phosphoribosyl-5-amino-4-imidazolecarboxamide formyltransferase, EC 2.1.2.3
   10-Formyltetrahydrofolate + AICAR <=> Tetrahydrofolate + FAICAR  (cytosol)
   Genes: AZC_RS24065

6. 10-Formyltetrahydrofolate:5'-phosphoribosylglycinamide formyltransferase, EC 2.1.2.2
   10-Formyltetrahydrofolate + GAR <=> H+ + Tetrahydrofolate + N-Formyl-GAR  (cytosol)
   Genes: AZC_RS21335

7. 5'-Phosphoribosylformylglycinamide:L-glutamine amido-ligase (ADP-forming), EC 6.3.5.3
   H2O + ATP + L-Glutamine + N-Formyl-GAR => ADP + Phosphate + L-Glutamate + H+ + 5'-Phosphoribosylformylglycinamidine  (cytosol)
   Genes: AZC_RS11540 and AZC_RS11545 and AZC_RS11550

8. 2-(Formamido)-N1-(5-phosphoribosyl)acetamidine cyclo-ligase (ADP-forming), EC 6.3.3.1
   ATP + 5'-Phosphoribosylformylglycinamidine <=> ADP + Phosphate + H+ + AIR  (cytosol)
   Genes: AZC_RS21340

9. IMP 1,2-hydrolase (decyclizing), EC 2.1.2.3, 3.5.4.10
   H2O + IMP <=> FAICAR  (cytosol)
   Genes: AZC_RS24065

10. IMP:NAD+ oxidoreductase, EC 1.1.1.205
   H2O + NAD + IMP <=> NADH + H+ + XMP  (cytosol)
   Genes: AZC_RS22220

11. Xanthosine-5'-phosphate:ammonia ligase (AMP-forming), EC 6.3.4.1, 6.3.5.2
   ATP + NH3 + XMP => PPi + AMP + 3 H+ + GMP  (cytosol)

12. ATP:GMP phosphotransferase, EC 2.7.4.8
   ATP + H+ + GMP <=> ADP + GDP  (cytosol)
   Genes: AZC_RS17495 and AZC_RS22145

13. hypoxanthine:NAD+ oxidoreductase, EC 1.17.1.4
   H2O + NAD + HYXN <=> NADH + H+ + XAN  (cytosol)
   Genes: AZC_RS07215 or AZC_RS23680 or AZC_RS23675 or AZC_RS23680

14. xanthine:NAD+ oxidoreductase, EC 1.1.1.204, 1.17.1.4
   H2O + NAD + XAN => NADH + H+ + Urate  (cytosol)
   Genes: AZC_RS07215 or (AZC_RS23675 and AZC_RS23680)

15. XMP:pyrophosphate phosphoribosyltransferase, EC 2.4.2.22, 2.4.2.8
   PRPP + XAN => PPi + H+ + XMP  (cytosol)
   Genes: AZC_RS23615

16. guanosine-3',5'-bis(diphosphate) 3'-diphosphohydrolase, EC 3.1.7.2
   H2O + Guanosine 3',5'-bis(diphosphate) => PPi + GDP  (cytosol)
   Genes: AZC_RS10365

17. (S)-ureidoglycolate amidohydrolase (decarboxylating), EC 3.5.1.116, 3.5.3.19
   H2O + 2 H+ + Ureidoglycolate => CO2 + 2 NH3 + Glyoxalate  (cytosol)
   Genes: AZC_RS19090

18. ATP:AMP phosphotransferase, EC 2.7.4.3
   ATP + AMP + H+ <=> 2 ADP  (cytosol)
   Genes: AZC_RS13100

19. 1-(5-Phospho-D-ribosyl)-5-amino-4-imidazolecarboxylate carboxy-lyase, EC 4.1.1.21
   H+ + 5'-Phosphoribosyl-4-carboxy-5-aminoimidazole => CO2 + AIR  (cytosol)
   Genes: (AZC_RS12490 and AZC_RS12485) or AZC_RS12490 or AZC_RS12485

20. (S)-Ureidoglycolate:NADP+ oxidoreductase, EC 1.1.1.154
   NADP + Ureidoglycolate <=> NADPH + H+ + Oxalurate  (cytosol)
   Genes: AZC_RS09305

21. (S)-Ureidoglycolate:NAD+ oxidoreductase, EC 1.1.1.154, 1.1.1.350
   NAD + Ureidoglycolate <=> NADH + H+ + Oxalurate  (cytosol)
   Genes: AZC_RS09305

22. rxn04457
   5-Hydroxy-2-oxo-4-ureido-2,5-dihydro-1H-imidazole-5-carboxylate => CO2 + (R)-Allantoin  (cytosol)

23. AMP:diphosphate phospho-D-ribosyltransferase, EC 2.4.2.7, 2.4.2.8
   PRPP + Adenine => PPi + AMP + H+  (cytosol)
   Genes: AZC_RS17975

24. 5-phosphoribosylamine:diphosphate phospho-alpha-D-ribosyltransferase (glutamate-amidating), EC 2.4.2.14
   H2O + L-Glutamine + PRPP => PPi + L-Glutamate + H+ + 5-Phosphoribosylamine  (cytosol)
   Genes: AZC_RS02715

25. 5-Phospho-D-ribosylamine:glycine ligase (ADP-forming), EC 6.3.4.13
   ATP + Glycine + 5-Phosphoribosylamine => ADP + Phosphate + H+ + GAR  (cytosol)
   Genes: AZC_RS12350

26. ATP:GDP phosphotransferase, EC 2.7.4.6
   ATP + GDP <=> ADP + GTP  (cytosol)
   Genes: AZC_RS21310

27. ATP:(d)GMP phosphotransferase, EC 2.7.4.12, 2.7.4.8
   ATP + H+ + dGMP <=> ADP + dGDP  (cytosol)
   Genes: AZC_RS17495 and AZC_RS22145

28. ATP:dGDP phosphotransferase, EC 2.7.4.6
   ATP + dGDP <=> ADP + dGTP  (cytosol)
   Genes: AZC_RS21310

29. GMP:diphosphate 5-phospho-alpha-D-ribosyltransferase, EC 2.4.2.22, 2.4.2.7, 2.4.2.8
   PRPP + Guanine => PPi + H+ + GMP  (cytosol)
   Genes: AZC_RS23615

30. 1-(5-Phosphoribosyl)-5-amino-4-carboxyimidazole:L-aspartate ligase (ADP-forming), EC 6.3.2.6
   ATP + L-Aspartate + 5'-Phosphoribosyl-4-carboxy-5-aminoimidazole => ADP + Phosphate + H+ + SAICAR  (cytosol)
   Genes: AZC_RS11535

31. ATP:IDP phosphotransferase, EC 2.7.4.6
   ATP + IDP <=> ADP + ITP  (cytosol)
   Genes: AZC_RS21310

32. ADPribose ribophosphohydrolase, EC 3.6.1.-, 3.6.1.13, 3.6.1.21
   H2O + ADPribose => AMP + 2 H+ + ribose-5-phosphate  (cytosol)
   Genes: AZC_RS00635

33. ATP:sulfate adenylyltransferase, EC 2.7.7.4
   ATP + Sulfate <=> PPi + APS  (cytosol)
   Genes: AZC_RS04755 or AZC_RS04760

34. ATP:adenylylsulfate 3'-phosphotransferase, EC 2.7.1.25
   ATP + APS <=> ADP + 3-phosphoadenylylsulfate + H+  (cytosol)
   Genes: AZC_RS04760

35. ATP:GTP 3'-diphosphotransferase, EC 2.7.6.5
   ATP + GTP <=> AMP + 2 H+ + Guanosine 5'-triphosphate,3'-diphosphate  (cytosol)
   Genes: AZC_RS10365

36. ATP diphosphate-lyase (cyclizing; 3',5'-cyclic-AMP-forming), EC 4.6.1.1
   ATP => PPi + H+ + cAMP  (cytosol)
   Genes: AZC_RS24360 or AZC_RS24360

37. Urea amidohydrolase, EC 3.5.1.5
   H2O + 2 H+ + Urea => CO2 + 2 NH3  (cytosol)
   Genes: (AZC_RS09165 and AZC_RS09155) or (AZC_RS09175 and AZC_RS09180 and AZC_RS09150 and AZC_RS09170)

38. ATP:dAMP phosphotransferase, EC 2.7.4.11, 2.7.4.3
   ATP + H+ + dAMP <=> ADP + dADP  (cytosol)
   Genes: AZC_RS13100

39. ATP:dADP phosphotransferase, EC 2.7.4.6
   ATP + dADP <=> ADP + dATP  (cytosol)
   Genes: AZC_RS21310

40. Guanine aminohydrolase, EC 3.5.4.3
   H2O + H+ + Guanine => NH3 + XAN  (cytosol)
   Genes: AZC_RS23690

41. Deoxyadenosine aminohydrolase, EC 3.5.4.4
   H2O + H+ + Deoxyadenosine => NH3 + Deoxyinosine  (cytosol)
   Genes: AZC_RS20085

42. Adenosine aminohydrolase, EC 3.5.4.4
   H2O + H+ + Adenosine => NH3 + Inosine  (cytosol)
   Genes: AZC_RS20085

43. 2'-Deoxyguanosine 5'-triphosphate:oxydized-thioredoxin 2'-oxidoreductase, EC 1.17.4.2
   GTP + trdrd => H2O + dGTP + trdox  (cytosol)

44. 2'-Deoxyadenosine 5'-triphosphate:oxydized-thioredoxin 2'-oxidoreductase, EC 1.17.4.2
   ATP + trdrd => H2O + dATP + trdox  (cytosol)

45. ATP:adenosine 5'-phosphotransferase, EC 2.7.1.20, 2.7.1.74
   ATP + Adenosine => ADP + AMP + H+  (cytosol)

Subsystem: Purine metabolism